KBase model GCF_000016525.1: Porphyrin and chlorophyll metabolism
Organism: Methanobrevibacter smithii ATCC 35061
29 reactions and 16 genes.
The model file names no subsystems; reactions are grouped by the subsystem or pathway that their identifiers have in BiGG, VMH, KEGG or MetaCyc, so a group may be only a fragment of its pathway.

1. S-Adenosyl-L-methionine:precorrin-4 C20-methyltransferase, EC 2.1.1.130
   S-Adenosyl-L-methionine + Precorrin 2 <-> S-Adenosyl-homocysteine + H+ + Precorrin 3A  (cytosol)
   Genes: cobI
   KEGG R03948

2. cobalt-precorrin-4 methyltransferase, EC 2.1.1.133
   S-Adenosyl-L-methionine + Cobalt-precorrin 4 <-> S-Adenosyl-homocysteine + H+ + Cobalt-precorrin 5  (cytosol)
   Genes: cobM
   KEGG R05810

3. S-adenosyl-L-methionine:precorrin-4 C11 methyltransferase, EC 2.1.1.133
   S-Adenosyl-L-methionine + Precorrin 4 <-> S-Adenosyl-homocysteine + H+ + Precorrin 5  (cytosol)
   Genes: cobM
   KEGG R05181

4. S-Adenosyl-L-methionine:precorrin-3B C17-methyltransferase, EC 2.1.1.131
   S-Adenosyl-L-methionine + Precorrin 3B <-> S-Adenosyl-homocysteine + 2 H+ + Precorrin 4  (cytosol)
   Genes: cobJ
   KEGG R05180

5. precorrin-3B C17-methyltransferase, EC 2.1.1.131
   S-Adenosyl-L-methionine + Cobalt-precorrin 3 <-> S-Adenosyl-homocysteine + Cobalt-precorrin 4  (cytosol)
   Genes: cobJ
   KEGG R05809

6. 5-aminolevulinate hydro-lyase (adding 5-aminolevulinate and cyclizing; porphobilinogen-forming), EC 4.2.1.24
   2 5-Aminolevulinate -> 2 H2O + H+ + Porphobilinogen  (cytosol)
   Genes: hemB
   KEGG R00036

7. porphobilinogen:(4-[2-carboxyethyl]-3-[carboxymethyl]pyrrol-2-yl)methyltransferase (hydrolysing), EC 2.5.1.61, 4.3.1.8
   H2O + 4 Porphobilinogen -> 4 NH3 + Hydroxymethylbilane  (cytosol)
   Genes: hemC
   KEGG R00084

8. Hydroxymethylbilane hydro-lyase(cyclizing), EC 4.2.1.75
   Hydroxymethylbilane <-> H2O + UroporphyrinogenIII  (cytosol)
   Genes: MSM_RS07560
   KEGG R03165

9. Uroporphyrinogen-III carboxy-lyase, EC 4.1.1.37
   4 H+ + UroporphyrinogenIII -> 4 CO2 + CoproporphyrinogenIII  (cytosol)
   KEGG R03197

10. (S)-4-Amino-5-oxopentanoate 4,5-aminomutase, EC 5.4.3.8
   5-Aminolevulinate <-> L-Glutamate1-semialdehyde  (cytosol)
   Genes: hemL
   KEGG R02272

11. L-glutamate-semialdehyde: NADP+ oxidoreductase(L-glutamyl-tRNA(Glu)-forming), EC 1.2.1.70
   NADPH + H+ + L-Glutamyl-tRNA-Glu <-> NADP + L-Glutamate1-semialdehyde + tRNA-Glu  (cytosol)
   Genes: hemA
   KEGG R04109

12. L-Glutamate:tRNA(Glu) ligase (AMP-forming), EC 6.1.1.17, 6.1.1.24
   ATP + L-Glutamate + tRNA-Glu -> PPi + AMP + H+ + L-Glutamyl-tRNA-Glu  (cytosol)
   Genes: MSM_RS07305
   KEGG R05578

13. adenosylcobyric acid synthase (glutamine-hydrolysing), EC 6.3.5.10
   4 H2O + 4 ATP + 4 L-Glutamine + Adenosyl cobyrinate diamide <-> 4 ADP + 4 Phosphate + 4 L-Glutamate + 4 H+ + Adenosylcobyric acid  (cytosol)
   Genes: cobQ
   KEGG R05225

14. adenosylcobyric acid:(R)-1-aminopropan-2-yl phosphate ligase, EC 6.3.1.10
   ATP + (R)-1-Aminopropan-2-yl phosphate + Adenosylcobyric acid <-> ADP + Phosphate + H+ + Adenosyl cobinamide phosphate  (cytosol)
   Genes: MSM_RS06395
   KEGG R06529

15. Adenosyl cobinamide phosphate guanyltransferase, EC 2.7.7.62
   GTP + Adenosyl cobinamide phosphate -> PPi + H+ + Adenosylcobinamide-GDP  (cytosol)
   KEGG R05222

16. Adenosylcobalamin 5'-phosphate synthase, EC 2.7.8.26
   alpha-Ribazole + Adenosylcobinamide-GDP <-> H+ + GMP + Calomide  (cytosol)
   Genes: cobS
   KEGG R05223

17. adenosylcobinamide amidohydrolase, EC 3.5.1.90
   1-Aminopropan-2-ol + Adenosylcobyric acid <-> H2O + Adenosyl cobinamide  (cytosol)
   Genes: MSM_RS04115
   KEGG R05226

18. adenosylcobyric acid:(R)-1-aminopropan-2-ol ligase (ADP-forming), EC 6.3.1.10
   ATP + 1-Aminopropan-2-ol + Adenosylcobyric acid <-> ADP + Phosphate + H+ + Adenosyl cobinamide  (cytosol)
   Genes: MSM_RS06395
   KEGG R07302

19. Adenosyl cobinamide kinase, EC 2.7.1.156
   ATP + Adenosyl cobinamide -> ADP + H+ + Adenosyl cobinamide phosphate  (cytosol)
   KEGG R05221

20. precorrin-8X methylmutase, EC 5.4.1.2, 5.4.99.60
   2 H+ + Cobalt-precorrin 8 <-> Cobyrinate  (cytosol)
   Genes: MSM_RS06235
   KEGG R05814

21. Nicotinate-nucleotide:dimethylbenzimidazole phospho-D-ribosyltransferase, EC 2.4.2.21
   Nicotinate ribonucleotide + Dimethylbenzimidazole <-> H+ + Niacin + alpha-Ribazole 5'-phosphate  (cytosol)
   Genes: cobT
   KEGG R04148

22. alpha-ribazole 5-phosphate phosphatase, EC 3.1.3.73
   H2O + alpha-Ribazole 5'-phosphate -> Phosphate + alpha-Ribazole  (cytosol)
   KEGG R04594

23. Precorrin 8X 11,12-methylmutase, EC 5.4.1.2, 5.4.99.61
   3 H+ + Precorrin 8 <-> Hydrogenobyrinate  (cytosol)
   Genes: MSM_RS06235
   KEGG R05177

24. ATP:cobinamide Cobeta-adenosyltransferase, EC 2.5.1.17
   ATP + H+ + Cobinamide -> Triphosphate + Adenosyl cobinamide  (cytosol)
   KEGG R07268

25. S-Adenosyl-L-methionine:uroporphyrin-III C-methyltransferase, EC 1.3.1.76
   NAD + Precorrin 2 -> NADH + 2 H+ + Sirohydrochlorin  (cytosol)
   KEGG R03947

26. sirohydrochlorin cobalt-lyase, EC 4.99.1.3
   Co2+ + Sirohydrochlorin <-> 2 H+ + Cobalt-precorrin 2  (cytosol)
   Genes: cfbA
   KEGG R05807

27. S-Adenosyl-L-methionine:uroporphyrin-III C-methyltransferase, EC 4.99.1.4
   Sirohydrochlorin + Fe2+ -> 2 H+ + Siroheme  (cytosol)
   KEGG R02864

28. Protoporphyrinogen-IX:oxygen oxidoreductase, EC 1.3.3.4
   3 O2 + 2 ProtoporphyrinogenIX -> 6 H2O + 2 Protoporphyrin  (cytosol)
   KEGG R03222

29. protoheme ferro-lyase (protoporphyrin-forming), EC 4.99.1.1
   Protoporphyrin + Fe2+ -> Heme + 2 H+  (cytosol)
   KEGG R00310

Genes: cobM, MSM_RS06395, cobI, hemC, MSM_RS07560, MSM_RS07305, hemB, hemL, cobQ, MSM_RS06235, cfbA, cobS, cobJ, MSM_RS04115, cobT, hemA